# Cardiolipin Biosynthesis CL(18:4(6Z,9Z,12Z,15Z)/18:4(6Z,9Z,12Z,15Z)/16:0/18:4(6Z,9Z,12Z,15Z)) (SMP0660626)

Organism: Rattus norvegicus
Category: Metabolite Pathway / Metabolic

## Summary
Cardiolipin (CL) is an important component of the inner mitochondrial membrane where it constitutes about 20% of the total lipid composition. It is essential for the optimal function of numerous enzymes that are involved in mitochondrial energy metabolism (Wikipedia). Cardiolipin biosynthesis occurs mainly in the mitochondria, but there also exists an alternative synthesis route for CDP-diacylglycerol that takes place in the endoplasmic reticulum. This second route may supplement this pathway. All membrane-localized enzymes are coloured dark green in the image. First, dihydroxyacetone phosphate (or glycerone phosphate) from glycolysis is used by the cytosolic enzyme glycerol-3-phosphate dehydrogenase [NAD(+)] to synthesize sn-glycerol 3-phosphate. Second, the mitochondrial outer membrane enzyme glycerol-3-phosphate acyltransferase esterifies an acyl-group to the sn-1 position of sn-glycerol 3-phosphate to form 1-acyl-sn-glycerol 3-phosphate (lysophosphatidic acid or LPA). Third, the enzyme 1-acyl-sn-glycerol-3-phosphate acyltransferase converts LPA into phosphatidic acid (PA or 1,2-diacyl-sn-glycerol 3-phosphate) by esterifying an acyl-group to the sn-2 position of the glycerol backbone. PA is then transferred to the inner mitochondrial membrane to continue cardiolipin synthesis. Fourth, magnesium-dependent phosphatidate cytidylyltransferase catalyzes the conversion of PA into CDP-diacylglycerol. Fifth, CDP-diacylglycerol--glycerol-3-phosphate 3-phosphatidyltransferase synthesizes phosphatidylglycerophosphate (PGP). Sixth, phosphatidylglycerophosphatase and protein-tyrosine phosphatase dephosphorylates PGP to form phosphatidylglycerol (PG). Last, cardiolipin synthase catalyzes the synthesis of cardiolipin by transferring a phosphatidyl group from a second CDP-diacylglycerol to PG. It requires a divalent metal cation cofactor.

## References
PMID 15057822, PMID 22673903, PMID 15489334, PMID 15632090